One subsystem of KBase model GCF_001267155.1, a genome-scale metabolic model of Spiroplasma litorale: 8 reactions and 1 gene.
The model file names no subsystems; reactions are grouped by the subsystem or pathway that their identifiers have in BiGG, VMH, KEGG or MetaCyc, so a group may be only a fragment of its pathway.

1. (3R)-3-Hydroxypalmitoyl-[acyl-carrier-protein]:NADP+ oxidoreductase, EC 1.1.1.100, 2.3.1.85, 2.3.1.86
   NADP + R-3-hydroxypalmitoyl-acyl-carrierprotein- <=> NADPH + 3-oxohexadecanoyl-acp  (cytosol)
   Genes: SLITO_RS02335

2. (3R)-3-Hydroxydodecanoyl-[acyl-carrier-protein]:NADP+ oxidoreductase, EC 1.1.1.100, 2.3.1.85, 2.3.1.86
   NADP + D-3-Hydroxydodecanoyl-[acp] <=> NADPH + 3-oxododecanoyl-acp  (cytosol)
   Genes: SLITO_RS02335

3. (3R)-3-Hydroxydecanoyl-[acyl-carrier-protein]:NADP+ oxidoreductase, EC 1.1.1.100, 2.3.1.85, 2.3.1.86
   NADP + (R)-3-Hydroxydecanoyl-[acyl-carrier protein] <=> NADPH + H+ + 3-oxodecanoyl-acp  (cytosol)
   Genes: SLITO_RS02335

4. (3R)-3-Hydroxyhexanoyl-[acyl-carrier-protein]:NADP+ oxidoreductase, EC 1.1.1.100, 2.3.1.85, 2.3.1.86
   NADP + D-3-Hydroxyhexanoyl-[acp] <=> NADPH + 3-Oxohexanoyl-[acp]  (cytosol)
   Genes: SLITO_RS02335

5. (3R)-3-Hydroxybutanoyl-[acyl-carrier protein]:NADP+ oxidoreductase, EC 1.1.1.100, 2.3.1.85, 2.3.1.86
   NADP + (R)-3-Hydroxybutanoyl-[acyl-carrier protein] <=> NADPH + Acetoacetyl-ACP  (cytosol)
   Genes: SLITO_RS02335

6. FabH, EC 2.3.1.180
   CoA + CO2 + Acetoacetyl-ACP => Acetyl-CoA + Malonyl-acyl-carrierprotein-  (cytosol)

7. (3R)-3-Hydroxytetradecanoyl-[acyl-carrier-protein]:NADP+ oxidoreductase, EC 1.1.1.100, 2.3.1.85, 2.3.1.86
   NADP + HMA <=> NADPH + 3-oxotetradecanoyl-acp  (cytosol)
   Genes: SLITO_RS02335

8. (3R)-3-Hydroxyoctanoyl-[acyl-carrier-protein]:NADP+ oxidoreductase, EC 1.1.1.100, 2.3.1.85, 2.3.1.86
   NADP + (R)-3-Hydroxyoctanoyl-[acyl-carrier protein] <=> NADPH + H+ + 3-oxooctanoyl-acp  (cytosol)
   Genes: SLITO_RS02335

Subsystem: Fatty acid biosynthesis